Inositol phosphate metabolism in Streptococcus agalactiae FSL S3 654
Subsystem of AGORA2 Streptococcus agalactiae FSL S3 654, a genome-scale metabolic model of Streptococcus agalactiae FSL S3 654, version 2.01. It holds 6 reactions and 9 genes.

1. ATP:1D-Myo-Inositol-1, 3, 4, 6-Tetrakisphosphate 5-Phosphotransferase, EC 2.7.1.140
   ATP + myo-inositol 1,3,4,6-tetrakisphosphate(8-) -> ADP + H+ + myo-inositol 1,3,4,5,6-pentakisphosphate(10-)  (cytosol)
   Genes: SAG0009_RS0106490 or WP_000604242.1 or WP_000604235.1 or SAG0009_RS0106525 or SAG0009_RS0100945

2. myo-Inositol-hexakisphosphate 6-phosphohydrolase
   H2O + myo-inositol hexakisphosphate(12-) <-> myo-inositol 1,3,4,5,6-pentakisphosphate(10-) + phosphate  (cytosol)
   Genes: SAG0009_RS0111795

3. Myo-Inositol 1-Phosphatase, EC 3.1.3.25
   H2O + 1D-myo-inositol 1-phosphate(2-) -> myo-inositol + phosphate  (cytosol)
   Genes: SAG0009_RS0103295

4. Myo-Inositol 3-Phosphatase, EC 3.1.3.25
   H2O + 1D-myo-inositol 3-phosphate(2-) -> myo-inositol + phosphate  (cytosol)
   Genes: SAG0009_RS0103295

5. Myo-Inositol 4-Phosphatase, EC 3.1.3.25
   H2O + 1D-myo-inositol 4-phosphate(2-) -> myo-inositol + phosphate  (cytosol)
   Genes: SAG0009_RS0103295

6. ATP:1-phosphatidyl-1D-myo-inositol-4-phosphate 5-phosphotransferase
   ATP + 1-phosphatidyl-1D-myo-inositol 4-phosphate(3-) <-> ADP + H+ + phosphatidylinositol 4,5-bisphosphate  (cytosol)
   Genes: QOR44_RS03075 or WP_017767859.1